NAD metabolism in Enterococcus faecium E2071
Subsystem of AGORA2 Enterococcus faecium E2071, a genome-scale metabolic model of Enterococcus faecium E2071, version 2.01. It holds 10 reactions and 8 genes.

- ATP + NAD+ -> ADP + H+ + NADP+ in the cytosol. NAD Kinase (EC 2.7.1.23), encoded by OKC_RS15765.
- dTTP + NAD+ -> dTDP + H+ + NADP+ in the cytosol. NAD kinase (dTTP) (EC 2.7.1.23), encoded by OKC_RS15765.
- Hydrogen peroxide + H+ + NADH -> 2 H2O + NAD+ in the cytosol. NADH peroxidase, encoded by OKC_RS14740.
- phosphate + N-Ribosylnicotinamide <-> H+ + Nicotinamide + alpha-D-Ribose 1-phosphate in the cytosol. Purine-Nucleoside Phosphorylase (EC 2.4.2.-, 2.4.2.1), encoded by OKC_RS13315 or OKC_RS13320.
- H2O + Nicotinamide -> Nicotinate + Ammonium in the cytosol. nicotinamidase (EC 3.5.1.19), encoded by OKC_RS06170.
- H+ + Nicotinate + 5-Phospho-alpha-D-ribose 1-diphosphate -> Nicotinate D-ribonucleotide + Diphosphate in the cytosol. NAPRTase (EC 2.4.2.11), encoded by OKC_RS16370.
- ATP + H+ + Nicotinate D-ribonucleotide -> Deamino-NAD+ + Diphosphate in the cytosol. Nicotinate-Nucleotide Adenylyltransferase (EC 2.7.7.1, 2.7.7.18), encoded by 1138918.3.880_4.peg.
- ATP + Deamino-NAD+ + Ammonium -> AMP + H+ + NAD+ + Diphosphate in the cytosol. NAD synthase (nh3) (EC 6.3.1.5, 6.3.5.1), encoded by 1138918.3.2146.peg.
- 5,6-Dimethylbenzimidazole + Nicotinate D-ribonucleotide -> N1-(5-Phospho-alpha-D-ribosyl)-5,6-dimethylbenzimidazole + H+ + Nicotinate in the cytosol. Nicotinate-nucleotide dimethylbenzimidazole phosphoribosyltransferase (EC 2.4.2.21), no gene assigned.
- H+ + Nicotinate + alpha-D-Ribose 1-phosphate <-> Nicotinate D-ribonucleoside + phosphate in the cytosol. nucleotide phosphatase (EC 2.4.2.1), encoded by OKC_RS13320 or OKC_RS13315.